One subsystem of Path2Models BMID000000141124, a genome-scale metabolic model of Geobacter sp. (strain FRC-32): 4 reactions and 6 genes.
The model assigns no subsystems; reactions are grouped by the KEGG pathway of their KEGG reaction, so a group may be only a fragment of its pathway. Arrows are two-way because the pipeline did not curate directions.

1. dTDP-6-deoxy-L-talose:NADP+ 4-oxidoreductase, EC 1.1.1.133, 1.1.1.134
   H(+) + dTDP-4-dehydro-6-deoxy-L-mannose(2-) + NADPH ⇌ NADP(+) + dTDP-6-deoxy-beta-L-mannose  (intracellular)
   Genes: Geob_1457 or Geob_1871

2. dTDP-4-dehydro-6-deoxy-D-glucose 3,5-epimerase, EC 5.1.3.13
   dTDP-4-dehydro-6-deoxy-L-mannose(2-) ⇌ dTDP-4-dehydro-6-deoxy-alpha-D-glucose  (intracellular)
   Genes: Geob_3480

3. dTDPglucose 4,6-hydro-lyase, EC 4.2.1.46
   H2O + dTDP-4-dehydro-6-deoxy-alpha-D-glucose ⇌ dTDP-alpha-D-glucose  (intracellular)
   Genes: Geob_1870 or Geob_2928

4. dTTP:alpha-D-glucose-1-phosphate thymidylyltransferase, EC 2.7.7.24, 2.7.7.33
   H(+) + diphosphate(3-) + dTDP-alpha-D-glucose ⇌ H(+) + dTTP(3-) + alpha-D-glucose 1-phosphate(2-)  (intracellular)
   Genes: Geob_3481

Subsystem: Polyketide sugar unit biosynthesis